A KEGG organism pathway
Organism: Rhodopseudomonas palustris HaA2 (Prokaryotes > Bacteria > Alphaproteobacteria > Rhodopseudomonas)
Genes are placed on KEGG's reference pathway by orthology. The organism may not use every step.

[Interactions and regulation (reference wiring, genes placed by orthology)]
RPB_2340 [oxa] inhibits beta-Lactam antibiotics.
beta-Lactam antibiotics inhibits RPB_0041 [mrcA]/RPB_3007 [mrcA]/RPB_3506 [mrcA], RPB_1988 [ftsI] and the complex of RPB_0894 [acrB] group (RPB_0894 [acrB], RPB_2239 [acrB], RPB_2567 [acrB], RPB_3609 [acrB], RPB_4026 [acrB], RPB_4300 [acrB]) + RPB_2238 [acrA] group (RPB_2238 [acrA], RPB_3608 [acrA], RPB_4027 [acrA], RPB_4301 [acrA]) + RPB_2894 [tolC]/RPB_3558 [tolC]/RPB_2903 [oprM].
beta-Lactam antibiotics indirectly activates RPB_0664 [ampG].
RPB_0664 [ampG] indirectly activates RPB_2748 [nagZ].

[Genes]
RPB_0664: Major facilitator superfamily MFS_1 [K08218]
RPB_2748: Beta-N-acetylhexosaminidase [K01207; EC 3.2.1.52]
RPB_2238: Secretion protein HlyD [K03585]
RPB_3608: Secretion protein HlyD [K03585]
RPB_4027: Secretion protein HlyD [K03585]
RPB_4301: Secretion protein HlyD [K03585]
RPB_0894: Acriflavin resistance protein [K18138]
RPB_2239: Hydrophobe/amphiphile efflux-1 HAE1 [K18138]
RPB_2567: Hydrophobe/amphiphile efflux-1 HAE1 [K18138]
RPB_3609: Acriflavin resistance protein [K18138]
RPB_4026: Hydrophobe/amphiphile efflux-1 HAE1 [K18138]
RPB_4300: Acriflavin resistance protein [K18138]
RPB_2903: RND efflux system, outer membrane lipoprotein, NodT [K18139]
RPB_2894: Type I secretion outer membrane protein, TolC [K12340]
RPB_3558: Type I secretion outer membrane protein, TolC [K12340]
RPB_0041: Penicillin-binding protein 1A [K05366; EC 2.4.99.28, 3.4.16.4]
RPB_3007: Penicillin-binding protein 1A [K05366; EC 2.4.99.28, 3.4.16.4]
RPB_3506: Penicillin-binding protein 1A [K05366; EC 2.4.99.28, 3.4.16.4]
RPB_1988: Peptidoglycan glycosyltransferase [K03587; EC 3.4.16.4]
RPB_2340: Twin-arginine translocation pathway signal [K17838; EC 3.5.2.6]

Name of this pathway: beta-Lactam resistance - Rhodopseudomonas palustris HaA2
KEGG pathway rpb01501
Class: Human Diseases > Drug resistance: antimicrobial

The beta-lactam antibiotics are the most widely used group of antibiotics, which exert their effect by interfering with the structural crosslinking of peptidoglycans in bacterial cell walls. Over the past decades, a rapid increase in the number of beta-lactam-resistant clinical isolates is observed. Bacterial resistance to beta-lactam antibiotics can be achieved by any of the following strategies: producing inactivating enzymes called beta-lactamases, altering the beta-lactam targets of penicillin-binding proteins (PBPs), reducing transport of beta-lactams into the periplasmic space via changes in porins, and using the mechanisms for exclusion of beta-lactams by way of efflux pumps. Resistance may result from intrinsic properties of organisms, through gene mutations, and through plasmid- and transposon-specified genes.

[Related pathways]
Peptidoglycan biosynthesis
